Pantothenate and CoA biosynthesis in Frankia alni ACN14a
Subsystem of KBase model GCF_000058485.1, a genome-scale metabolic model of Frankia alni ACN14a. It holds 11 reactions and 10 genes.
The model file names no subsystems; reactions are grouped by the subsystem or pathway that their identifiers have in BiGG, VMH, KEGG or MetaCyc, so a group may be only a fragment of its pathway.

- CoA + apo-ACP <-> Adenosine 3-5-bisphosphate + ACP in the cytosol. CoA:apo-[acyl-carrier-protein] pantetheinephosphotransferase (EC 2.7.8.-, 2.7.8.7), encoded by FRAAL_RS04880.
- ATP + PAN <-> ADP + H+ + 4-phosphopantothenate in the cytosol. ATP:pantothenate 4'-phosphotransferase (EC 2.7.1.33), encoded by FRAAL_RS29130 or (FRAAL_RS30540 and FRAAL_RS30535).
- CTP + L-Cysteine + 4-phosphopantothenate -> PPi + CMP + 2 H+ + (R)-4'-Phosphopantothenoyl-L-cysteine in the cytosol. (R)-4'-Phosphopantothenate:L-cysteine ligase (EC 6.3.2.5), encoded by FRAAL_RS22810.
- H+ + (R)-4'-Phosphopantothenoyl-L-cysteine -> CO2 + Phosphopantetheine in the cytosol. N-[(R)-4'-Phosphopantothenoyl]-L-cysteine carboxy-lyase (EC 4.1.1.36), encoded by FRAAL_RS22810.
- ATP + Phosphopantetheine <-> PPi + Dephospho-CoA in the cytosol. ATP:pantetheine-4'-phosphate adenylyltransferase (EC 2.7.7.3), encoded by FRAAL_RS25305.
- ATP + Dephospho-CoA -> ADP + CoA + H+ in the cytosol. ATP:dephospho-CoA 3'-phosphotransferase (EC 2.7.1.24), encoded by FRAAL_RS20145.
- ATP + L-Cysteine + 4-phosphopantothenate -> PPi + AMP + 2 H+ + (R)-4'-Phosphopantothenoyl-L-cysteine in the cytosol. (R)-4'-Phosphopantothenate:L-cysteine ligase (EC 6.3.2.5, 6.3.2.51), encoded by FRAAL_RS22810.
- NADP + Pantoate <-> NADPH + H+ + 2-Dehydropantoate in the cytosol. (R)-Pantoate:NADP+ 2-oxidoreductase (EC 1.1.1.169), encoded by FRAAL_RS25480.
- H2O + 3-Methyl-2-oxobutanoate + 5-10-Methylenetetrahydrofolate <-> Tetrahydrofolate + 2-Dehydropantoate in the cytosol. 5,10-Methylenetetrahydrofolate:3-methyl-2-oxobutanoate hydroxymethyltransferase (EC 2.1.2.11), encoded by FRAAL_RS22545.
- NADPH + H+ + ALCTT <-> NADP + 2,3-Dihydroxy-isovalerate in the cytosol. 2,3-Dihydroxy-3-methylbutanoate:NADP+ oxidoreductase (isomerizing) (EC 1.1.1.86), encoded by FRAAL_RS25480.
- 2,3-Dihydroxy-isovalerate -> H2O + 3-Methyl-2-oxobutanoate in the cytosol. 2,3-Dihydroxy-3-methylbutanoate hydro-lyase (EC 4.2.1.9), encoded by FRAAL_RS29895.